Exchange and demand reactions in an organism or community that the file does not name
Subsystem of GCF_012317185.1 (pascalaldo/bigg_models_data), a genome-scale metabolic model of an organism or community that the file does not name. It holds 3 reactions.

Boundary reactions, cytosol, leaves the system: 5-Methylthio-5-deoxy-D-ribulose 1-phosphate; Siroheme.

Boundary reactions, extracellular space, both ways: Propanoyl phosphate.